Pathway: Biosynthesis of amino acids - Mycobacterium lacus
KEGG pathway mlj01230
Organism: Mycobacterium lacus (Prokaryotes > Bacteria > Actinomycetota > Mycobacterium)
Genes are placed on KEGG's reference pathway by orthology. The organism may not use every step.
Only part of this genome's gene assignments is listed here.
Class: Pathway map

This map presents a modular architecture of the biosynthesis pathways of twenty amino acids, which may be viewed as consisting of the core part and its extensions. The core part is the KEGG module for conversion of three-carbon compounds from glyceraldehyde-3P to pyruvate, together with the pathways around serine and glycine. This KEGG module is the most conserved one in the KEGG MODULE database and is found in almost all the completely sequenced genomes. The extensions are the pathways containing the reaction modules RM001, RM033, RM032, and RM002 for biosynthesis of branched-chain amino acids (left) and basic amino acids (bottom), and the pathways for biosynthesis of histidine and aromatic amino acids (top right). It is interesting to note that the so-called essential amino acids that cannot be synthesized in human and other organisms generally appear in these extensions. Furthermore, the bottom extension of basic amino acids appears to be most divergent containing multiple pathways for lysine biosynthesis and multiple gene sets for arginine biosynthesis.

[Valine/isoleucine biosynthesis, pyruvate => valine / 2-oxobutanoate => isoleucine (module M00019, complete in this genome)]
(1) Pyruvate => (S)-2-Acetolactate. (S)-2-Acetolactate + CO2 <=> 2 Pyruvate (R00226, EC 2.2.1.6). Catalysed by acetolactate synthase I/II/III large subunit: ilvX (MLAC_00300), ilvB2 (MLAC_00630), ilvB1 (MLAC_29330), MLAC_34180; acetolactate synthase I/III small subunit: ilvH (MLAC_29320).
(2) (S)-2-Acetolactate <=> 3-Hydroxy-3-methyl-2-oxobutanoic acid (R05071, EC 1.1.1.86). Catalysed by ketol-acid reductoisomerase: ilvC (MLAC_29310).
(3) 3-Hydroxy-3-methyl-2-oxobutanoic acid => (R)-2,3-Dihydroxy-3-methylbutanoate. (R)-2,3-Dihydroxy-3-methylbutanoate + NADP+ <=> 3-Hydroxy-3-methyl-2-oxobutanoic acid + NADPH + H+ (R04440, EC 1.1.1.86). Catalysed by ketol-acid reductoisomerase: ilvC.
Alternative to steps 2-3: (S)-2-Acetolactate => (R)-2,3-Dihydroxy-3-methylbutanoate. (R)-2,3-Dihydroxy-3-methylbutanoate + NADP+ <=> (S)-2-Acetolactate + NADPH + H+ (R04439, EC 1.1.1.86). Catalysed by ketol-acid reductoisomerase: ilvC.
(4) (R)-2,3-Dihydroxy-3-methylbutanoate => 3-Methyl-2-oxobutanoic acid. (R)-2,3-Dihydroxy-3-methylbutanoate <=> 3-Methyl-2-oxobutanoic acid + H2O (R04441, EC 4.2.1.9). Catalysed by dihydroxy-acid dehydratase: ilvD (MLAC_40230).
(5) 3-Methyl-2-oxobutanoic acid <=> L-Valine. L-Valine + 2-Oxoglutarate <=> 3-Methyl-2-oxobutanoic acid + L-Glutamate (R01214, EC 2.6.1.42). Catalysed by branched-chain amino acid aminotransferase: ilvE (MLAC_22190).
(6) New starting compound: 2-Oxobutanoate => (S)-2-Aceto-2-hydroxybutanoate. Pyruvate + 2-Oxobutanoate <=> (S)-2-Aceto-2-hydroxybutanoate + CO2 (R08648, EC 2.2.1.6). Catalysed by acetolactate synthase I/II/III large subunit: ilvX, ilvB2, ilvB1, MLAC_34180; acetolactate synthase I/III small subunit: ilvH.
(7) (S)-2-Aceto-2-hydroxybutanoate <=> (R)-3-Hydroxy-3-methyl-2-oxopentanoate (R05069, EC 1.1.1.86). Catalysed by ketol-acid reductoisomerase: ilvC.
(8) (R)-3-Hydroxy-3-methyl-2-oxopentanoate => (R)-2,3-Dihydroxy-3-methylpentanoate. (R)-2,3-Dihydroxy-3-methylpentanoate + NADP+ <=> (R)-3-Hydroxy-3-methyl-2-oxopentanoate + NADPH + H+ (R05068, EC 1.1.1.86). Catalysed by ketol-acid reductoisomerase: ilvC.
(9) (R)-2,3-Dihydroxy-3-methylpentanoate => (S)-3-Methyl-2-oxopentanoic acid. (R)-2,3-Dihydroxy-3-methylpentanoate <=> (S)-3-Methyl-2-oxopentanoic acid + H2O (R05070, EC 4.2.1.9). Catalysed by dihydroxy-acid dehydratase: ilvD.
(10) (S)-3-Methyl-2-oxopentanoic acid <=> L-Isoleucine. L-Isoleucine + 2-Oxoglutarate <=> (S)-3-Methyl-2-oxopentanoic acid + L-Glutamate (R02199, EC 2.6.1.42). Catalysed by branched-chain amino acid aminotransferase: ilvE.

[Lysine biosynthesis, succinyl-DAP pathway, aspartate => lysine (module M00016, complete in this genome)]
(1) L-Aspartate => 4-Phospho-L-aspartate. ATP + L-Aspartate <=> ADP + 4-Phospho-L-aspartate (R00480, EC 2.7.2.4). Catalysed by aspartate kinase: ask (MLAC_45660).
(2) 4-Phospho-L-aspartate => L-Aspartate 4-semialdehyde. L-Aspartate 4-semialdehyde + Orthophosphate + NADP+ <=> 4-Phospho-L-aspartate + NADPH + H+ (R02291, EC 1.2.1.11). Catalysed by aspartate-semialdehyde dehydrogenase: asd (MLAC_45670).
(3) L-Aspartate 4-semialdehyde => (2S,4S)-4-Hydroxy-2,3,4,5-tetrahydrodipicolinate. L-Aspartate 4-semialdehyde + Pyruvate <=> (2S,4S)-4-Hydroxy-2,3,4,5-tetrahydrodipicolinate + H2O (R10147, EC 4.3.3.7). Catalysed by 4-hydroxy-tetrahydrodipicolinate synthase: MLAC_10230, dapA (MLAC_26830).
(4) (2S,4S)-4-Hydroxy-2,3,4,5-tetrahydrodipicolinate => 2,3,4,5-Tetrahydrodipicolinate. 2,3,4,5-Tetrahydrodipicolinate + NAD+ + H2O <=> (2S,4S)-4-Hydroxy-2,3,4,5-tetrahydrodipicolinate + NADH + H+ (R04198, EC 1.17.1.8). Catalysed by 4-hydroxy-tetrahydrodipicolinate reductase: dapB_3 (MLAC_27040). Alternatively: 2,3,4,5-Tetrahydrodipicolinate + NADP+ + H2O <=> (2S,4S)-4-Hydroxy-2,3,4,5-tetrahydrodipicolinate + NADPH + H+ (R04199, EC 1.17.1.8). Catalysed by 4-hydroxy-tetrahydrodipicolinate reductase: dapB_3.
(5) 2,3,4,5-Tetrahydrodipicolinate => N-Succinyl-2-L-amino-6-oxoheptanedioate. Succinyl-CoA + 2,3,4,5-Tetrahydrodipicolinate + H2O <=> CoA + N-Succinyl-2-L-amino-6-oxoheptanedioate (R04365, EC 2.3.1.117). Catalysed by 2,3,4,5-tetrahydropyridine-2,6-dicarboxylate N-succinyltransferase: dapD (MLAC_08290).
(6) N-Succinyl-2-L-amino-6-oxoheptanedioate => N-Succinyl-LL-2,6-diaminoheptanedioate. N-Succinyl-LL-2,6-diaminoheptanedioate + 2-Oxoglutarate <=> N-Succinyl-2-L-amino-6-oxoheptanedioate + L-Glutamate (R04475, EC 2.6.1.17). Catalysed by acetylornithine/N-succinyldiaminopimelate aminotransferase: argD (MLAC_15510); N-succinyldiaminopimelate aminotransferase: MLAC_03410.
(7) N-Succinyl-LL-2,6-diaminoheptanedioate => LL-2,6-Diaminoheptanedioate. N-Succinyl-LL-2,6-diaminoheptanedioate + H2O <=> Succinate + LL-2,6-Diaminoheptanedioate (R02734, EC 3.5.1.18). Catalysed by succinyl-diaminopimelate desuccinylase: dapE (MLAC_08320).
(8) LL-2,6-Diaminoheptanedioate <=> meso-2,6-Diaminoheptanedioate (R02735, EC 5.1.1.7). Catalysed by diaminopimelate epimerase: dapF (MLAC_26580).
(9) meso-2,6-Diaminoheptanedioate => L-Lysine. meso-2,6-Diaminoheptanedioate <=> L-Lysine + CO2 (R00451, EC 4.1.1.20). Catalysed by diaminopimelate decarboxylase: MLAC_02500, lysA (MLAC_09610).

[Methionine biosynthesis, aspartate => homoserine => methionine (module M00017, complete in this genome)]
(1) L-Aspartate => 4-Phospho-L-aspartate. Reaction R00480 (ask), as in step 1 of module M00016.
(2) 4-Phospho-L-aspartate => L-Aspartate 4-semialdehyde. Reaction R02291 (asd), as in step 2 of module M00016.
(3) L-Aspartate 4-semialdehyde => L-Homoserine. L-Homoserine + NAD+ <=> L-Aspartate 4-semialdehyde + NADH + H+ (R01773, EC 1.1.1.3). Catalysed by homoserine dehydrogenase: hom (MLAC_09620). Alternatively: L-Homoserine + NADP+ <=> L-Aspartate 4-semialdehyde + NADPH + H+ (R01775, EC 1.1.1.3). Catalysed by homoserine dehydrogenase: hom.
(4) L-Homoserine => O-Succinyl-L-homoserine. Succinyl-CoA + L-Homoserine <=> CoA + O-Succinyl-L-homoserine (R01777, EC 2.3.1.46). Catalysed by homoserine O-acetyltransferase/O-succinyltransferase: metX (MLAC_33090).
(5) O-Succinyl-L-homoserine => L-Cystathionine. O-Succinyl-L-homoserine + L-Cysteine <=> L-Cystathionine + Succinate (R03260, EC 2.5.1.48). Catalysed by cystathionine gamma-synthase: metB (MLAC_06400).
(6) From the product of step 3: L-Homoserine => O-Phospho-L-homoserine. ATP + L-Homoserine <=> ADP + O-Phospho-L-homoserine (R01771, EC 2.7.1.39). Catalysed by homoserine kinase: thrB (MLAC_09640).
(7) O-Phospho-L-homoserine => L-Cystathionine. Reaction R13363.
(8) L-Cystathionine => L-Homocysteine. L-Cystathionine + H2O <=> L-Homocysteine + Ammonia + Pyruvate (R01286, EC 4.4.1.13). Catalysed by cysteine-S-conjugate beta-lyase: MLAC_23140.
(9) L-Homocysteine => L-Methionine. 5-Methyltetrahydrofolate + L-Homocysteine <=> Tetrahydrofolate + L-Methionine (R00946, EC 2.1.1.13). Catalysed by 5-methyltetrahydrofolate--homocysteine methyltransferase: metH (MLAC_21270). Alternatively: 5-Methyltetrahydropteroyltri-L-glutamate + L-Homocysteine <=> Tetrahydropteroyltri-L-glutamate + L-Methionine (R04405, EC 2.1.1.14). Catalysed by 5-methyltetrahydropteroyltriglutamate--homocysteine methyltransferase: metE (MLAC_07240).

[Histidine biosynthesis, PRPP => histidine (module M00026, complete in this genome)]
(1) 5-Phospho-alpha-D-ribose 1-diphosphate => 1-(5-Phospho-D-ribosyl)-ATP. 1-(5-Phospho-D-ribosyl)-ATP + Diphosphate <=> ATP + 5-Phospho-alpha-D-ribose 1-diphosphate (R01071, EC 2.4.2.17). Catalysed by ATP phosphoribosyltransferase: hisG (MLAC_21090).
(2) 1-(5-Phospho-D-ribosyl)-ATP => Phosphoribosyl-AMP. 1-(5-Phospho-D-ribosyl)-ATP + H2O <=> Phosphoribosyl-AMP + Diphosphate (R04035, EC 3.6.1.31). Catalysed by phosphoribosyl-ATP pyrophosphohydrolase: hisE (MLAC_21100).
(3) Phosphoribosyl-AMP => 5-(5-Phospho-D-ribosylaminoformimino)-1-(5-phosphoribosyl)-imidazole-4-carboxamide. Phosphoribosyl-AMP + H2O <=> 5-(5-Phospho-D-ribosylaminoformimino)-1-(5-phosphoribosyl)-imidazole-4-carboxamide (R04037, EC 3.5.4.19). Catalysed by phosphoribosyl-AMP cyclohydrolase: hisI (MLAC_14720).
(4) 5-(5-Phospho-D-ribosylaminoformimino)-1-(5-phosphoribosyl)-imidazole-4-carboxamide <=> N-(5'-Phospho-D-1'-ribulosylformimino)-5-amino-1-(5''-phospho-D-ribosyl)-4-imidazolecarboxamide (R04640, EC 5.3.1.16). Catalysed by phosphoribosyl isomerase A: priA_2 (MLAC_14700).
(5) N-(5'-Phospho-D-1'-ribulosylformimino)-5-amino-1-(5''-phospho-D-ribosyl)-4-imidazolecarboxamide => D-erythro-1-(Imidazol-4-yl)glycerol 3-phosphate. N-(5'-Phospho-D-1'-ribulosylformimino)-5-amino-1-(5''-phospho-D-ribosyl)-4-imidazolecarboxamide + L-Glutamine <=> D-erythro-1-(Imidazol-4-yl)glycerol 3-phosphate + 1-(5'-Phosphoribosyl)-5-amino-4-imidazolecarboxamide + L-Glutamate (R04558, EC 4.3.2.10). Catalysed by imidazole glycerol-phosphate synthase subunit HisF: hisF (MLAC_14710); imidazole glycerol-phosphate synthase subunit HisH: hisH (MLAC_14690).
(6) D-erythro-1-(Imidazol-4-yl)glycerol 3-phosphate => 3-(Imidazol-4-yl)-2-oxopropyl phosphate. D-erythro-1-(Imidazol-4-yl)glycerol 3-phosphate <=> 3-(Imidazol-4-yl)-2-oxopropyl phosphate + H2O (R03457, EC 4.2.1.19). Catalysed by imidazoleglycerol-phosphate dehydratase: hisB (MLAC_14680).
(7) 3-(Imidazol-4-yl)-2-oxopropyl phosphate => L-Histidinol phosphate. L-Histidinol phosphate + 2-Oxoglutarate <=> 3-(Imidazol-4-yl)-2-oxopropyl phosphate + L-Glutamate (R03243, EC 2.6.1.9). Catalysed by histidinol-phosphate aminotransferase: hisC (MLAC_14670), MLAC_22450, MLAC_34150, pat (MLAC_44600).
(8) L-Histidinol phosphate => L-Histidinol. L-Histidinol phosphate + H2O <=> L-Histidinol + Orthophosphate (R03013, EC 3.1.3.15). Catalysed by histidinol-phosphatase: MLAC_30770.
(9) L-Histidinol => L-Histidinal. L-Histidinol + NAD+ <=> L-Histidinal + NADH + H+ (R03012, EC 1.1.1.23). Catalysed by histidinol dehydrogenase: hisD (MLAC_14660).
(10) L-Histidinal => L-Histidine. L-Histidinal + H2O + NAD+ <=> L-Histidine + NADH + H+ (R01163, EC 1.1.1.23). Catalysed by histidinol dehydrogenase: hisD.

[Glycolysis, core module involving three-carbon compounds (module M00002, complete in this genome)]
(1) Glycerone phosphate <=> D-Glyceraldehyde 3-phosphate. D-Glyceraldehyde 3-phosphate <=> Glycerone phosphate (R01015, EC 5.3.1.1). Catalysed by triosephosphate isomerase (TIM): tpiA (MLAC_13050).
(2) D-Glyceraldehyde 3-phosphate <=> 3-Phospho-D-glyceroyl phosphate. D-Glyceraldehyde 3-phosphate + Orthophosphate + NAD+ <=> 3-Phospho-D-glyceroyl phosphate + NADH + H+ (R01061, EC 1.2.1.12). Catalysed by glyceraldehyde 3-phosphate dehydrogenase (phosphorylating): gap (MLAC_13030).
(3) 3-Phospho-D-glyceroyl phosphate <=> 3-Phospho-D-glycerate. ATP + 3-Phospho-D-glycerate <=> ADP + 3-Phospho-D-glyceroyl phosphate (R01512, EC 2.7.2.3). Catalysed by phosphoglycerate kinase: pgk (MLAC_13040).
(4) 3-Phospho-D-glycerate <=> 2-Phospho-D-glycerate. 2-Phospho-D-glycerate <=> 3-Phospho-D-glycerate (R01518, EC 5.4.2.11). Catalysed by 2,3-bisphosphoglycerate-dependent phosphoglycerate mutase: gpmA (MLAC_36660).
(5) 2-Phospho-D-glycerate <=> Phosphoenolpyruvate. 2-Phospho-D-glycerate <=> Phosphoenolpyruvate + H2O (R00658, EC 4.2.1.11). Catalysed by enolase 1/2/3: eno (MLAC_31270).
(6) Phosphoenolpyruvate => Pyruvate. ATP + Pyruvate <=> ADP + Phosphoenolpyruvate (R00200, EC 2.7.1.40). Catalysed by pyruvate kinase: pykA (MLAC_14860).

[Ornithine biosynthesis, glutamate => ornithine (module M00028, complete in this genome)]
(1) L-Glutamate => N-Acetyl-L-glutamate. Acetyl-CoA + L-Glutamate <=> CoA + N-Acetyl-L-glutamate (R00259, EC 2.3.1.1). Catalysed by amino-acid N-acetyltransferase: argA (MLAC_26770); glutamate N-acetyltransferase / amino-acid N-acetyltransferase: argJ (MLAC_15490); N-acetylglutamate synthase: MLAC_37370.
(2) N-Acetyl-L-glutamate => N-Acetyl-L-glutamate 5-phosphate. ATP + N-Acetyl-L-glutamate <=> ADP + N-Acetyl-L-glutamate 5-phosphate (R02649, EC 2.7.2.8). Catalysed by acetylglutamate kinase: argB (MLAC_15500).
(3) N-Acetyl-L-glutamate 5-phosphate => N-Acetyl-L-glutamate 5-semialdehyde. N-Acetyl-L-glutamate 5-semialdehyde + Orthophosphate + NADP+ <=> N-Acetyl-L-glutamate 5-phosphate + NADPH + H+ (R03443, EC 1.2.1.38). Catalysed by N-acetyl-gamma-glutamyl-phosphate reductase: argC (MLAC_15480).
(4) N-Acetyl-L-glutamate 5-semialdehyde => N-Acetylornithine. N-Acetylornithine + 2-Oxoglutarate <=> N-Acetyl-L-glutamate 5-semialdehyde + L-Glutamate (R02283, EC 2.6.1.11). Catalysed by acetylornithine/N-succinyldiaminopimelate aminotransferase: argD.
(5) N-Acetylornithine => L-Ornithine. N-Acetylornithine + L-Glutamate <=> L-Ornithine + N-Acetyl-L-glutamate (R02282, EC 2.3.1.35). Catalysed by glutamate N-acetyltransferase / amino-acid N-acetyltransferase: argJ.

[Pentose phosphate pathway, non-oxidative phase, fructose-6P => ribose-5P (module M00007, complete in this genome)]
(1) D-Fructose 6-phosphate + D-Glyceraldehyde 3-phosphate <=> D-Erythrose 4-phosphate + D-Xylulose 5-phosphate (R01067, EC 2.2.1.1). Catalysed by transketolase: tkt (MLAC_13130).
(2) D-Erythrose 4-phosphate + D-Fructose 6-phosphate <=> Sedoheptulose 7-phosphate + D-Glyceraldehyde 3-phosphate. Sedoheptulose 7-phosphate + D-Glyceraldehyde 3-phosphate <=> D-Erythrose 4-phosphate + D-Fructose 6-phosphate (R08575, EC 2.2.1.2). Catalysed by transaldolase: tal (MLAC_13120).
(3) Sedoheptulose 7-phosphate + D-Glyceraldehyde 3-phosphate <=> D-Ribose 5-phosphate + D-Xylulose 5-phosphate (R01641, EC 2.2.1.1). Catalysed by transketolase: tkt.
(4) D-Xylulose 5-phosphate <=> D-Ribulose 5-phosphate. D-Ribulose 5-phosphate <=> D-Xylulose 5-phosphate (R01529, EC 5.1.3.1). Catalysed by ribulose-phosphate 3-epimerase: rpe (MLAC_12760).
(5) D-Ribulose 5-phosphate <=> D-Ribose 5-phosphate. D-Ribose 5-phosphate <=> D-Ribulose 5-phosphate (R01056, EC 5.3.1.6). Catalysed by ribose 5-phosphate isomerase B: rpiB (MLAC_25460).

[Serine biosynthesis, glycerate-3P => serine (module M00020, complete in this genome)]
(1) 3-Phospho-D-glycerate <=> 3-Phosphonooxypyruvate. 3-Phospho-D-glycerate + NAD+ <=> 3-Phosphonooxypyruvate + NADH + H+ (R01513, EC 1.1.1.95). Catalysed by D-3-phosphoglycerate dehydrogenase / 2-oxoglutarate reductase: serA (MLAC_29280), serA2 (MLAC_34270).
(2) 3-Phosphonooxypyruvate <=> O-Phospho-L-serine. O-Phospho-L-serine + 2-Oxoglutarate <=> 3-Phosphonooxypyruvate + L-Glutamate (R04173, EC 2.6.1.52). Catalysed by phosphoserine aminotransferase: serC (MLAC_03760).
(3) O-Phospho-L-serine => L-Serine. O-Phospho-L-serine + H2O <=> L-Serine + Orthophosphate (R00582, EC 3.1.3.3). Catalysed by phosphoserine phosphatase: serB2 (MLAC_29840).

[Citrate cycle, first carbon oxidation, oxaloacetate => 2-oxoglutarate (module M00010, complete in this genome)]
(1) Oxaloacetate + Acetyl-CoA => Citrate. Citrate + CoA <=> Acetyl-CoA + H2O + Oxaloacetate (R00351, EC 2.3.3.1, 2.3.3.5). Catalysed by citrate synthase: citA (MLAC_03800), gltA2 (MLAC_03860), prpC (MLAC_07220).
(2) Citrate => Isocitrate. Citrate <=> cis-Aconitate + H2O (R01325, EC 4.2.1.3). Catalysed by aconitate hydratase: acn (MLAC_13420). Then: Isocitrate <=> cis-Aconitate + H2O (R01900, EC 4.2.1.3). Catalysed by aconitate hydratase: acn. Alternatively: Citrate <=> Isocitrate (R01324, EC 4.2.1.3). Catalysed by aconitate hydratase: acn.
(3) Isocitrate => 2-Oxoglutarate. Isocitrate + NADP+ <=> Oxalosuccinate + NADPH + H+ (R01899, EC 1.1.1.42). Catalysed by isocitrate dehydrogenase: icd (MLAC_33070), icd2 (MLAC_41910). Then: Oxalosuccinate <=> 2-Oxoglutarate + CO2 (R00268, EC 1.1.1.42). Catalysed by isocitrate dehydrogenase: icd, icd2. Alternatively: Isocitrate + NADP+ <=> 2-Oxoglutarate + CO2 + NADPH + H+ (R00267, EC 1.1.1.42). Catalysed by isocitrate dehydrogenase: icd, icd2.

[Proline biosynthesis, glutamate => proline (module M00015, complete in this genome)]
(1) L-Glutamate => L-Glutamyl 5-phosphate. ATP + L-Glutamate <=> ADP + L-Glutamyl 5-phosphate (R00239, EC 2.7.2.11). Catalysed by glutamate 5-kinase: proB (MLAC_25230).
(2) L-Glutamyl 5-phosphate => L-Glutamate 5-semialdehyde. L-Glutamate 5-semialdehyde + Orthophosphate + NADP+ <=> L-Glutamyl 5-phosphate + NADPH + H+ (R03313, EC 1.2.1.41). Catalysed by glutamate-5-semialdehyde dehydrogenase: proA (MLAC_25140).
(3) L-Glutamate 5-semialdehyde => (S)-1-Pyrroline-5-carboxylate. L-Glutamate 5-semialdehyde <=> (S)-1-Pyrroline-5-carboxylate + H2O (R03314). Non-enzymatic.
(4) (S)-1-Pyrroline-5-carboxylate => L-Proline. L-Proline + NADP+ <=> (S)-1-Pyrroline-5-carboxylate + NADPH + H+ (R01251, EC 1.5.1.2). Catalysed by pyrroline-5-carboxylate reductase: proC (MLAC_36550).

[Arginine biosynthesis, ornithine => arginine (module M00844, complete in this genome)]
(1) Carbamoyl phosphate + L-Ornithine => L-Citrulline. Carbamoyl phosphate + L-Ornithine <=> Orthophosphate + L-Citrulline (R01398, EC 2.1.3.3). Catalysed by ornithine carbamoyltransferase: argF (MLAC_15520).
(2) L-Citrulline + L-Aspartate => N-(L-Arginino)succinate. ATP + L-Citrulline + L-Aspartate <=> AMP + Diphosphate + N-(L-Arginino)succinate (R01954, EC 6.3.4.5). Catalysed by argininosuccinate synthase: argG (MLAC_15540).
(3) N-(L-Arginino)succinate => L-Arginine + Fumarate. N-(L-Arginino)succinate <=> Fumarate + L-Arginine (R01086, EC 4.3.2.1). Catalysed by argininosuccinate lyase: argH (MLAC_15550).

[Cysteine biosynthesis, serine => cysteine (module M00021, complete in this genome)]
(1) L-Serine => O-Acetyl-L-serine. L-Serine + Acetyl-CoA <=> O-Acetyl-L-serine + CoA (R00586, EC 2.3.1.30). Catalysed by serine O-acetyltransferase: cysE (MLAC_24040).
(2) O-Acetyl-L-serine + Hydrogen sulfide => L-Cysteine. O-Acetyl-L-serine + Hydrogen sulfide <=> L-Cysteine + Acetate (R00897, EC 2.5.1.47). Catalysed by cysteine synthase: cysK (MLAC_24030), MLAC_46120.

[Shikimate pathway, phosphoenolpyruvate + erythrose-4P => chorismate (module M00022, partly present)]
(1) Phosphoenolpyruvate + D-Erythrose 4-phosphate => 2-Dehydro-3-deoxy-D-arabino-heptonate 7-phosphate. Phosphoenolpyruvate + D-Erythrose 4-phosphate + H2O <=> 2-Dehydro-3-deoxy-D-arabino-heptonate 7-phosphate + Orthophosphate (R01826, EC 2.5.1.54). Catalysed by 3-deoxy-7-phosphoheptulonate synthase: aroG (MLAC_21840).
(2) 2-Dehydro-3-deoxy-D-arabino-heptonate 7-phosphate => 3-Dehydroquinate. 2-Dehydro-3-deoxy-D-arabino-heptonate 7-phosphate <=> 3-Dehydroquinate + Orthophosphate (R03083, EC 4.2.3.4). Catalysed by 3-dehydroquinate synthase: aroB_2 (MLAC_12070).
(3) 3-Dehydroquinate => 3-Dehydroshikimate. 3-Dehydroquinate <=> 3-Dehydroshikimate + H2O (R03084, EC 4.2.1.10). Catalysed by 3-dehydroquinate dehydratase II: aroQ (MLAC_12080).
(4) 3-Dehydroshikimate => Shikimate. Reaction R02413.
(5) Shikimate => Shikimate 3-phosphate. ATP + Shikimate <=> ADP + Shikimate 3-phosphate (R02412, EC 2.7.1.71). Catalysed by shikimate kinase: aroK_1 (MLAC_12060).
(6) Shikimate 3-phosphate => 5-O-(1-Carboxyvinyl)-3-phosphoshikimate. Phosphoenolpyruvate + Shikimate 3-phosphate <=> Orthophosphate + 5-O-(1-Carboxyvinyl)-3-phosphoshikimate (R03460, EC 2.5.1.19). Catalysed by 3-phosphoshikimate 1-carboxyvinyltransferase: aroA (MLAC_04810).
(7) 5-O-(1-Carboxyvinyl)-3-phosphoshikimate => Chorismate. 5-O-(1-Carboxyvinyl)-3-phosphoshikimate <=> Chorismate + Orthophosphate (R01714, EC 4.2.3.5). Catalysed by chorismate synthase: aroC (MLAC_12050).

[Tryptophan biosynthesis, chorismate => tryptophan (module M00023, partly present)]
(1) Chorismate => Anthranilate. Chorismate + Ammonia <=> Anthranilate + Pyruvate + H2O (R00985, EC 4.1.3.27). Catalysed by anthranilate synthase component I: trpE (MLAC_14780). Alternatively: Chorismate + L-Glutamine <=> Anthranilate + Pyruvate + L-Glutamate (R00986, EC 4.1.3.27). Catalysed by anthranilate synthase component I: trpE.
(2) Anthranilate => N-(5-Phospho-D-ribosyl)anthranilate. Reaction R01073.
(3) N-(5-Phospho-D-ribosyl)anthranilate <=> 1-(2-Carboxyphenylamino)-1-deoxy-D-ribulose 5-phosphate (R03509, EC 5.3.1.24). Catalysed by phosphoribosyl isomerase A: priA_2.
(4) 1-(2-Carboxyphenylamino)-1-deoxy-D-ribulose 5-phosphate => Indoleglycerol phosphate. 1-(2-Carboxyphenylamino)-1-deoxy-D-ribulose 5-phosphate <=> Indoleglycerol phosphate + CO2 + H2O (R03508, EC 4.1.1.48). Catalysed by indole-3-glycerol phosphate synthase: trpC (MLAC_14800).
(5) Indoleglycerol phosphate => L-Tryptophan. L-Serine + Indoleglycerol phosphate <=> L-Tryptophan + D-Glyceraldehyde 3-phosphate + H2O (R02722, EC 4.2.1.20). Catalysed by tryptophan synthase alpha chain: trpA (MLAC_14820); tryptophan synthase beta chain: trpB (MLAC_14810).

[Phenylalanine biosynthesis, chorismate => phenylpyruvate => phenylalanine (module M00024, partly present)]
(1) Chorismate <=> Prephenate (R01715, EC 5.4.99.5). Catalysed by chorismate mutase: MLAC_32100.
(2) Prephenate => Phenylpyruvate. Prephenate <=> Phenylpyruvate + H2O + CO2 (R01373, EC 4.2.1.51). Catalysed by prephenate dehydratase: pheA (MLAC_43920).
(3) Phenylpyruvate => L-Phenylalanine. L-Phenylalanine + 2-Oxoglutarate <=> Phenylpyruvate + L-Glutamate (R00694, EC 2.6.1.9). Catalysed by histidinol-phosphate aminotransferase: hisC, MLAC_22450, MLAC_34150, pat.

[Tyrosine biosynthesis, chorismate => HPP => tyrosine (module M00025, partly present)]
(1) Chorismate => Prephenate. Reaction R01715 (MLAC_32100), as in step 1 of module M00024.
(2) Prephenate => 3-(4-Hydroxyphenyl)pyruvate. Prephenate + NAD+ <=> 3-(4-Hydroxyphenyl)pyruvate + CO2 + NADH + H+ (R01728, EC 1.3.1.12). Catalysed by prephenate dehydrogenase: tyrA (MLAC_44870).
(3) 3-(4-Hydroxyphenyl)pyruvate => L-Tyrosine. L-Tyrosine + 2-Oxoglutarate <=> 3-(4-Hydroxyphenyl)pyruvate + L-Glutamate (R00734, EC 2.6.1.9). Catalysed by histidinol-phosphate aminotransferase: hisC, MLAC_22450, MLAC_34150, pat.

[Isoleucine biosynthesis, pyruvate => 2-oxobutanoate (module M00535, partly present)]
(1) Pyruvate => (R)-2-Methylmalate. Reaction R07399.
(2) (R)-2-Methylmalate => 2-Methylmaleate. (R)-2-Methylmalate <=> 2-Methylmaleate + H2O (R03896, EC 4.2.1.35). Catalysed by 3-isopropylmalate/(R)-2-methylmalate dehydratase large subunit: leuC (MLAC_29210); 3-isopropylmalate/(R)-2-methylmalate dehydratase small subunit: leuD (MLAC_29200).
(3) 2-Methylmaleate => D-erythro-3-Methylmalate. 2-Methylmaleate + H2O <=> D-erythro-3-Methylmalate (R03898, EC 4.2.1.35). Catalysed by 3-isopropylmalate/(R)-2-methylmalate dehydratase large subunit: leuC; 3-isopropylmalate/(R)-2-methylmalate dehydratase small subunit: leuD.
(4) D-erythro-3-Methylmalate => 2-Oxobutanoate. 2-Oxobutanoate + CO2 + NADH + H+ <=> D-erythro-3-Methylmalate + NAD+ (R00994, EC 1.1.1.85). Catalysed by 3-isopropylmalate dehydrogenase: leuB (MLAC_29270).

[Formaldehyde assimilation, ribulose monophosphate pathway (module M00345, partly present)]
(1) D-Ribulose 5-phosphate + Formaldehyde <=> D-arabino-Hex-3-ulose 6-phosphate. Reaction R05338.
(2) D-arabino-Hex-3-ulose 6-phosphate <=> D-Fructose 6-phosphate. Reaction R05339.
(3) D-Fructose 6-phosphate <=> D-Fructose 1,6-bisphosphate. ATP + D-Fructose 6-phosphate <=> ADP + D-Fructose 1,6-bisphosphate (R00756, EC 2.7.1.11). Catalysed by 6-phosphofructokinase 2: pfkB (MLAC_23480); ATP-dependent phosphofructokinase / diphosphate-dependent phosphofructokinase: pfkA (MLAC_29400).
(4) D-Fructose 1,6-bisphosphate <=> D-Glyceraldehyde 3-phosphate. D-Fructose 1,6-bisphosphate <=> Glycerone phosphate + D-Glyceraldehyde 3-phosphate (R01068, EC 4.1.2.13). Catalysed by fructose-bisphosphate aldolase, class II: fba (MLAC_37950).

[Further reactions]
L-Threonine => 2-Oxobutanoate. L-Threonine <=> 2-Oxobutanoate + Ammonia (R00996, EC 4.3.1.19). Catalysed by threonine dehydratase: ilvA (MLAC_14390).
L-Methionine => S-Adenosyl-L-methionine. Orthophosphate + Diphosphate + S-Adenosyl-L-methionine <=> ATP + L-Methionine + H2O (R00177, EC 2.5.1.6). Catalysed by S-adenosylmethionine synthetase: metK (MLAC_12570).
S-Adenosyl-L-homocysteine => S-Ribosyl-L-homocysteine. S-Adenosyl-L-homocysteine + H2O <=> S-Ribosyl-L-homocysteine + Adenine (R00194, EC 3.2.2.9). Catalysed by adenosylhomocysteine nucleosidase: mtnN (MLAC_41610).
O-Phospho-L-homoserine => L-Threonine. O-Phospho-L-homoserine + H2O <=> L-Threonine + Orthophosphate (R01466, EC 4.2.3.1). Catalysed by threonine synthase: thrC (MLAC_09630).
L-Arogenate => L-Phenylalanine. L-Arogenate <=> L-Phenylalanine + H2O + CO2 (R00691, EC 4.2.1.51). Catalysed by prephenate dehydratase: pheA.
L-Serine + L-Homocysteine => L-Cystathionine. L-Serine + L-Homocysteine <=> L-Cystathionine + H2O (R01290, EC 4.2.1.22). Catalysed by cystathionine beta-synthase: cbs (MLAC_06380).
D-Ribose 5-phosphate => 5-Phospho-alpha-D-ribose 1-diphosphate. ATP + D-Ribose 5-phosphate <=> AMP + 5-Phospho-alpha-D-ribose 1-diphosphate (R01049, EC 2.7.6.1). Catalysed by ribose-phosphate pyrophosphokinase: prs (MLAC_31360).
Pyruvate => Oxaloacetate. ATP + Pyruvate + HCO3- <=> ADP + Orthophosphate + Oxaloacetate (R00344, EC 6.4.1.1). Catalysed by pyruvate carboxylase: pca (MLAC_29000).
3-Methyl-2-oxobutanoic acid => alpha-Isopropylmalate. alpha-Isopropylmalate + CoA <=> Acetyl-CoA + 3-Methyl-2-oxobutanoic acid + H2O (R01213, EC 2.3.3.13). Catalysed by 2-isopropylmalate synthase: leuA (MLAC_45650).
alpha-Isopropylmalate => (2R,3S)-3-Isopropylmalate. (2R,3S)-3-Isopropylmalate <=> alpha-Isopropylmalate (R10170, EC 4.2.1.33). Catalysed by 3-isopropylmalate/(R)-2-methylmalate dehydratase large subunit: leuC; 3-isopropylmalate/(R)-2-methylmalate dehydratase small subunit: leuD.
(2R,3S)-3-Isopropylmalate => 4-Methyl-2-oxopentanoate. (2R,3S)-3-Isopropylmalate + NAD+ <=> 4-Methyl-2-oxopentanoate + CO2 + NADH + H+ (R10052, EC 1.1.1.85). Catalysed by 3-isopropylmalate dehydrogenase: leuB.
L-Aspartate => L-Asparagine. ATP + L-Aspartate + L-Glutamine + H2O <=> AMP + Diphosphate + L-Asparagine + L-Glutamate (R00578, EC 6.3.5.4). Catalysed by asparagine synthase (glutamine-hydrolysing): asnB (MLAC_22100).
L-Glutamate => L-Glutamine. ATP + L-Glutamate + Ammonia <=> ADP + Orthophosphate + L-Glutamine (R00253, EC 6.3.1.2). Catalysed by glutamine synthetase: glnA3 (MLAC_18330), glnA1 (MLAC_22300), glnA2 (MLAC_22340), glnA4 (MLAC_27950).
L-Glutamine => L-Glutamate. 2 L-Glutamate + NADP+ <=> L-Glutamine + 2-Oxoglutarate + NADPH + H+ (R00114, EC 1.4.1.13). Catalysed by glutamate synthase (NADPH) large chain: gltB (MLAC_43700); glutamate synthase (NADPH) small chain: gltD (MLAC_43710).
Glycine <=> L-Serine. 5,10-Methylenetetrahydrofolate + Glycine + H2O <=> Tetrahydrofolate + L-Serine (R00945, EC 2.1.2.1). Catalysed by glycine hydroxymethyltransferase: glyA1 (MLAC_06550), glyA2 (MLAC_41660).
L-Serine => Pyruvate. L-Serine <=> Pyruvate + Ammonia (R00220, EC 4.3.1.17, 4.3.1.19). Catalysed by L-serine dehydratase: sdaA (MLAC_41650); threonine dehydratase: ilvA.
2-Oxoglutarate <=> L-Glutamate. L-Alanine + 2-Oxoglutarate <=> Pyruvate + L-Glutamate (R00258, EC 2.6.1.2). Catalysed by alanine-synthesizing transaminase: aspC (MLAC_38470).
(S)-1-Pyrroline-5-carboxylate => L-Proline. L-Proline + NAD+ <=> (S)-1-Pyrroline-5-carboxylate + NADH + H+ (R01248, EC 1.5.1.2). Catalysed by pyrroline-5-carboxylate reductase: proC.
O-Phospho-L-serine => L-Cysteine. O-Phospho-L-serine + Hydrogen sulfide <=> L-Cysteine + Orthophosphate (R07274, EC 2.5.1.47). Catalysed by cysteine synthase: cysK, MLAC_46120.
L-Histidinol => L-Histidine. L-Histidinol + 2 NAD+ + H2O <=> L-Histidine + 2 NADH + 2 H+ (R01158, EC 1.1.1.23). Catalysed by histidinol dehydrogenase: hisD.
L-Leucine <=> 4-Methyl-2-oxopentanoate. L-Leucine + 2-Oxoglutarate <=> 4-Methyl-2-oxopentanoate + L-Glutamate (R01090, EC 2.6.1.42). Catalysed by branched-chain amino acid aminotransferase: ilvE.

[Modules complete in this genome]
Valine/isoleucine biosynthesis, pyruvate => valine / 2-oxobutanoate => isoleucine (M00019)
Serine biosynthesis, glycerate-3P => serine (M00020)
Cysteine biosynthesis, serine => cysteine (M00021)
Histidine biosynthesis, PRPP => histidine (M00026)
Ornithine biosynthesis, glutamate => ornithine (M00028)
Citrate cycle, first carbon oxidation, oxaloacetate => 2-oxoglutarate (M00010)
Glycolysis, core module involving three-carbon compounds (M00002)
PRPP biosynthesis, ribose-5P => PRPP (M00005)
Pentose phosphate pathway, non-oxidative phase, fructose-6P => ribose-5P (M00007)
Proline biosynthesis, glutamate => proline (M00015)
Lysine biosynthesis, succinyl-DAP pathway, aspartate => lysine (M00016)
Methionine biosynthesis, aspartate => homoserine => methionine (M00017)
Threonine biosynthesis, aspartate => homoserine => threonine (M00018)
Isoleucine biosynthesis, threonine => 2-oxobutanoate => isoleucine (M00570)
Leucine biosynthesis, 2-oxoisovalerate => 2-oxoisocaproate (M00432)
Arginine biosynthesis, ornithine => arginine (M00844)
